One subsystem of Lactobacillus paracasei strain DPC4206 (Tjmoutinho/Lactobacillus), a genome-scale metabolic model of Lacticaseibacillus paracasei: 3 reactions and 3 genes.
The model file names no subsystems; reactions are grouped by the subsystem or pathway that their identifiers have in BiGG, VMH, KEGG or MetaCyc, so a group may be only a fragment of its pathway.

reaction | equation | compartment | EC | gene rule | PMID
glutamate racemase | L-Glutamate <-> D-Glutamate | cytosol | 5.1.1.3 | 1597__SBML_DOTqSBML_DOT__peg_._984 or 1597__SBML_DOTqSBML_DOT__peg_._65 | -
UDP-N-acetylmuramoyl-L-alanine:D-glutamate ligase(ADP-forming) | ATP + D-Glutamate + UDP-N-acetylmuramoyl-L-alanine -> ADP + Phosphate + H+ + UDP-N-acetylmuramoyl-L-alanyl-D-glutamate | cytosol | 6.3.2.9 | 1597__SBML_DOTqSBML_DOT__peg_._1626 | -
UDP-N-acetylmuramate:L-alanine ligase (ADP-forming) | ATP + L-Alanine + UDP-MurNAc -> ADP + Phosphate + H+ + UDP-N-acetylmuramoyl-L-alanine | cytosol | 6.3.2.8 | - | -

Genes: 1597__SBML_DOTqSBML_DOT__peg_._1626, 1597__SBML_DOTqSBML_DOT__peg_._984, 1597__SBML_DOTqSBML_DOT__peg_._65

Subsystem: D-Glutamine and D-glutamate metabolism